iFF708 (Sophlechim/Modelagem-in-silico-de-plataformas-microbianas-em-escala-gen-mica): Citrate cycle (TCA cycle)
Organism: Saccharomyces cerevisiae S288C
15 reactions and 12 genes.

reaction | equation | compartment | EC | gene rule | PMID
Isocitrate dehydrogenase [NADP] | NADP(+)_C21H28N7O17P3 + isocitrate_C6H8O7 → NADPH_C21H30N7O17P3 + oxalosuccinate_C6H6O7 | cytosol | 1.1.1.42 | IDP3 [YNL009W] | -
Isocitrate dehydrogenase [NADP] | oxalosuccinate_C6H6O7 → CO2_CO2 + 2-oxoglutarate_C5H6O5 | cytosol | 1.1.1.42 | IDP3 [YNL009W] | -
Isocitrate dehydrogenase [NADP], cytoplasmic | oxalosuccinate_C6H6O7 → CO2_CO2 + 2-oxoglutarate_C5H6O5 | cytosol | 1.1.1.42 | IDP2 [YLR174W] | -
Citrate synthase 3 | oxaloacetate_C4H4O5 + acetyl-CoA_C23H38N7O17P3S → citrate_C6H8O7 + coenzyme A_C21H36N7O16P3S | mitochondrion | 2.3.3.1 | CIT3 [YPR001W] | -
Probable aconitate hydratase 2 | citrate_C6H8O7 ⇌ isocitrate_C6H8O7 | mitochondrion | 4.2.1.3 | ACO2 [YJL200C] | -
Isocitrate dehydrogenase [NADP], mitochondrial | isocitrate_C6H8O7 + NADP(+)_C21H28N7O17P3 → NADPH_C21H30N7O17P3 + oxalosuccinate_C6H6O7 | mitochondrion | 1.1.1.42 | IDP1 [YDL066W] | -
Isocitrate dehydrogenase [NADP], mitochondrial | oxalosuccinate_C6H6O7 → CO2_CO2 + 2-oxoglutarate_C5H6O5 | mitochondrion | 1.1.1.42 | IDP1 [YDL066W] | -
Alpha-ketoglutarate dehydrogenase | 2-oxoglutarate_C5H6O5 + coenzyme A_C21H36N7O16P3S + NAD(+)_C21H27N7O14P2 → CO2_CO2 + succinyl-CoA_C25H40N7O19P3S + NADH_C21H29N7O14P2 | mitochondrion | 1.2.4.2 | KGD1 [YIL125W] | -
Succinyl-CoA ligase [ADP-forming] subunit beta, mitochondrial | ATP_C10H16N5O13P3 + succinate_C4H6O4 + coenzyme A_C21H36N7O16P3S ⇌ phosphate_H3O4P + ADP_C10H15N5O10P2 + succinyl-CoA_C25H40N7O19P3S | mitochondrion | 6.2.1.5 | LSC2 [YGR244C] | -
Succinyl-CoA ligase [ADP-forming] subunit alpha, mitochondrial | ATP_C10H16N5O13P3 + itaconate_C5H6O4 + coenzyme A_C21H36N7O16P3S ⇌ phosphate_H3O4P + ADP_C10H15N5O10P2 + itaconyl-CoA_C26H40N7O19P3S | mitochondrion | 6.2.1.5 | LSC1 [YOR142W] | -
Isocitrate dehydrogenase [NAD] subunit 1, mitochondrial | isocitrate_C6H8O7 + NAD(+)_C21H27N7O14P2 → CO2_CO2 + 2-oxoglutarate_C5H6O5 + NADH_C21H29N7O14P2 | mitochondrion | 1.1.1.41 | IDH1 [YNL037C] | -
Aconitate hydratase, mitochondrial | citrate_C6H8O7 ⇌ isocitrate_C6H8O7 | mitochondrion | 4.2.1.3 | ACO1 [YLR304C] | -
Citrate synthase, peroxisomal | acetyl-CoA_C23H38N7O17P3S + oxaloacetate_C4H4O5 → citrate_C6H8O7 + coenzyme A_C21H36N7O16P3S | cytosol | 2.3.3.1 | CIT2 [YCR005C] | -
Citrate synthase, mitochondrial | oxaloacetate_C4H4O5 + acetyl-CoA_C23H38N7O17P3S → citrate_C6H8O7 + coenzyme A_C21H36N7O16P3S | mitochondrion | 2.3.3.1 | CIT1 [YNR001C] | -
Isocitrate dehydrogenase [NADP], cytoplasmic | NADP(+)_C21H28N7O17P3 + isocitrate_C6H8O7 → NADPH_C21H30N7O17P3 + oxalosuccinate_C6H6O7 | cytosol | 1.1.1.42 | IDP2 [YLR174W] | -